Galagan2015 (erolkavvas/iEK1011_materials): Cofactor metabolism
Organism: Mycobacterium tuberculosis H37Rv
29 reactions and 31 genes.

- METTHF + NADP <-> NADPH + METHF in the cytoplasm. methylenetetrahydrofolate dehydrogenase (NADP), encoded by folD.
- METHF <-> FTHF in the cytoplasm. methenyltetrahydrofolate cyclohydrolase, encoded by folD.
- METTHF + FADH2 -> FAD + MTHF in the cytoplasm. 5,10-methylenetetrahydrofolate reductase (FADH2), no gene assigned.
- CYS + FE2 -> FERO + ALA in the cytoplasm. cysteine desulfurase nifS OR csdB, encoded by iscS or csd.
- CHOR <-> ICHOR in the cytoplasm. isochorismate synthase entC, mbt1, encoded by entC or mbtI.
- AKG + ICHOR -> SHCHC + CO2 + PYR in the cytoplasm. 2-succinyl-6-hydroxy-2,4-cyclohexadiene-1-carboxylate synthase, encoded by menD.
- SHCHC -> OSB in the cytoplasm. o-succinylbenzoate synthase, no gene assigned.
- ATP + COA + OSB -> OSBCOA + PPi + AMP in the cytoplasm. o-succinylbenzoate-CoA ligase, encoded by menE and menC.
- OSBCOA -> DHN + COA in the cytoplasm. naphthoate synthase, menB, encoded by menB.
- NPP + DHN -> DMK + CO2 + PPi in the cytoplasm. 1,4-dihydroxy-2-naphthoate prenyltransferase, menA, encoded by menA.
- SAM + DMK -> SAH + MKH2 in the cytoplasm. demethylmenaquinone methyltransferase, no gene assigned.
- OCTANOYL_ACP -> APO_LIPO + ACP in the cytoplasm. lipoyl-protein ligase lipB, encoded by lipB.
- APO_LIPO + 2 SAM + 2 H2S -> LIPO + 2 DA + 2 MET in the cytoplasm. lipoate synthase, lipA, encoded by lipA.
- GTP -> PRECURSOR_Z + PPi in the cytoplasm. probably precursor Z biosynthesis protein complex MoaABC, encoded by moaA1 and moeB2 and moaC1.
- PRECURSOR_Z + MOAD_COSH -> MOLYBDOPTERIN + MOAD_COOH in the cytoplasm. probably molybdopterin biosynthesis protein, (moaE1 OR moaE2) large subunit 2 AND moaE3 small subunit, encoded by (moaE1 or moaE2) and Rv3322c.
- ATP + CYS + MOAD_COOH -> SER + MOAD_COSH + PPi + AMP in the cytoplasm. probably molybdopterin biosynthesis protein MoeB + cysteine desulfurase csdB, encoded by moeB1 and iscS.
- MOLYBDOPTERIN + MO2 -> MOLYBDENUM in the cytoplasm. probably molybdopterin biosynthesis protein moeA1 OR moaA2, N-terminal region, encoded by moeA1 or moeA2.
- GTP + MOLYBDENUM -> MOLYBDOPTERIN_GDP + PPi in the cytoplasm. probable molybdopterin-guanine dinucleotide biosynthesis protein MobA, encoded by mobA.
- GTP + LLAC -> 2_PHOSPHO_L_LACTATE + GDP in the cytoplasm. R475, no gene assigned.
- GTP + 2_PHOSPHO_L_LACTATE -> LPPG + PPi in the cytoplasm. R476, no gene assigned.
- FO + LPPG -> GMP + F420_0 in the cytoplasm. F420 biosynthesis proteins, Fbia AND FbiB: Coenzyme F420-0:L-glutamate ligase, encoded by fbiA and fbiB.
- 5 GLU + 5 ATP + F420_0 -> F420 in the cytoplasm. F420 biosynthesis proteins, Fbia AND FbiB: Coenzyme F420-0:L-glutamate ligase, encoded by fbiA and Rv3263.
- A6RP + 4HPP -> FO + NH3 in the cytoplasm. F420 biosynthesis protein, FbiC: Lactyl (2) diphospho-(5')guanosine:7,8-didemethyl-8-hydroxy-5-deazariboflavin 2-phospho-L-lactate transferase, encoded by fbiC.
- UDPNAG + IP -> UDP + NAG_INS + PI in the cytoplasm. glycosyltransferase, mshA, encoded by mshA.
- NAG_INS -> NG_INS + AC in the cytoplasm. N-acetyl-1-D-myo-inositol-2-amino-2-deoxy-?-D-glucopyranoside deacetylase, mshB, encoded by mshB.
- NG_INS + ATP + CYS -> CYS_NG_INS + PPi + AMP in the cytoplasm. L-cysteine:1 D-myo-inositol 2-amino-2-deoxy-?-D-glucopyranoside ligase, mshC, encoded by mshC.
- ACCOA + CYS_NG_INS -> COA + MYCOTHIOL in the cytoplasm. mycothiol synthase, mshD, encoded by mshD.
- ELECTROPHILE_X + MYCOTHIOL -> H2X + MYCOTHIOL_S_CONJUGATE in the cytoplasm. mycothiol oxidation, no gene assigned.
- MYCOTHIOL_S_CONJUGATE -> 0.999 NG_INS + N_ACETYL_S_CONJUGATE in the cytoplasm. mycothiol conjugate amidase, mca, encoded by mca.